Desulfovibrio_desulfuricans_G20_SEED_model (yw595/SEED): Glycine cleavage system
Organism: Desulfovibrio desulfuricans
3 reactions and 6 genes.

reaction | equation | compartment | EC | gene rule | PMID
S-aminomethyldihydrolipoylprotein:(6S)-tetrahydrofolate | Tetrahydrofolate + S-Aminomethyldihydrolipoylprotein => NH3 + 5-10-Methylenetetrahydrofolate + Dihydrolipolprotein | cytosol | 2.1.2.10 | peg.1486 and peg.1655 | -
dihydrolipoylprotein:NAD+ oxidoreductase | NAD + Dihydrolipolprotein <=> NADH + H+ + Lipoylprotein | cytosol | 1.8.1.4 | (peg.1483 and peg.1484 and peg.1485 and peg.1486) or (peg.670) | -
glycine:lipoylprotein oxidoreductase (decarboxylating and | Glycine + H+ + Lipoylprotein => CO2 + S-Aminomethyldihydrolipoylprotein | cytosol | 1.4.4.2 | peg.1484 and peg.1485 | -